40091.23 (emmamglass/Bacterial_Pathogens_GENRE_Database): Transport
Organism: Helcococcus kunzii
39 reactions.
The model file names no subsystems; reactions are grouped by the subsystem or pathway that their identifiers have in BiGG, VMH, KEGG or MetaCyc, so a group may be only a fragment of its pathway.

reaction | equation | compartment | EC | gene rule | PMID
rxn13703_c: Fe (III) Reductase (methylmenaquinone 7: 2H per 2 e-) | 2 fe3 [extracellular] + methymenaquinol 7 [extracellular] ⇌ 2 Fe2+ [cytosol] + methylmenaquinone 7 [cytosol] + 2 H+ [cytosol] | several | - | - | -
rxn13679_c: Co(III) Reductase: S. oneidensis | 2 Co3+ [extracellular] + methymenaquinol 7 [extracellular] ⇌ 2 H+ [cytosol] + 2 Co2+ [cytosol] + methylmenaquinone 7 [cytosol] | several | - | - | -
rxn08241_c: cobalt (Co+2) transport via diffusion (extracellular to periplasm) | Co2+ [extracellular] ⇌ Co2+ [cytosol] | several | - | - | -
rxn13746_c: Sulfite Reductase (methylmenaquinone) | Sulfite [extracellular] + 3 methymenaquinol 7 [extracellular] ⇌ 3 H2O [cytosol] + H2S [cytosol] + 3 methylmenaquinone 7 [cytosol] | several | - | - | -
rxn13724_c: Manganese oxide reductase | Manganese(IV) oxide [extracellular] + 2 H+ [extracellular] + methymenaquinol 7 [extracellular] ⇌ 2 H2O [cytosol] + Mn2+ [cytosol] + methylmenaquinone 7 [cytosol] | several | - | - | -
rxn08947_c: manganese transport in via permease (no H+) | Mn2+ [extracellular] ⇌ Mn2+ [cytosol] | several | - | - | -
rxn13752_c: Tetrathionate Reductase | Tetrathionate [extracellular] + methymenaquinol 7 [extracellular] ⇌ 2 H2S2O3 [cytosol] + methylmenaquinone 7 [cytosol] | several | - | - | -
rxn09798_c: 3-Methyl-2-oxopentanoate transport, diffusion, mitochondrial | 3MOP [extracellular] ⇌ 3MOP [cytosol] | several | - | - | -
rxn13121_c: Transport of dethiobiotin, mitochondrial | Dethiobiotin [extracellular] ⇌ Dethiobiotin [cytosol] | several | - | - | -
rxn44825_c: Cotransport of L-histidine and H+ | 2 H+ [extracellular] + 2 L-Histidine [extracellular] ⇌ 2 H+ [cytosol] + 2 L-Histidine [cytosol] | several | - | - | -
rxn11327_c: rxn11327 | Histidine [extracellular] + H+ [extracellular] ⇌ H+ [cytosol] + L-Histidine [cytosol] | several | - | - | -
rxn32642_c: Intracellular_FADH2_transport | FADH2 [extracellular] ⇌ FADH2 [cytosol] | several | - | - | -
rxn13096_c: Mitochondrial thiamine pyrophosphate carrier 1 | TPP [extracellular] ⇌ TPP [cytosol] | several | - | - | -
rxn12453_c: Trans-Rxnbwi-115401.Ce.Maizeexp.So3_So3 | Sulfite [extracellular] ⇌ Sulfite [cytosol] | several | - | - | -
rxn41398_c: electrogenic potassium:proton antiport | K+ [extracellular] + 2 H+ [extracellular] ⇌ 2 H+ [cytosol] + K+ [cytosol] | several | - | - | -
rxn08233_c: Chloride/Proton Antiport | 2 Cl- [extracellular] + H+ [extracellular] ⇌ H+ [cytosol] + 2 Cl- [cytosol] | several | - | - | -
rxn08188_c: calcium / sodium antiporter (1:1) | Ca2+ [extracellular] + Na+ [extracellular] ⇌ Ca2+ [cytosol] + Na+ [cytosol] | several | - | - | -
rxn45866_c: ADP:ATP exchange | Phosphate [extracellular] ⇌ ATP [cytosol] + ADP [cytosol] + Phosphate [cytosol] | several | - | - | -
rxn08921_c: magnesium (Mg+2) transport in/out via proton antiport (periplasm) | 2 H+ [extracellular] + Mg [extracellular] ⇌ 2 H+ [cytosol] + Mg [cytosol] | several | - | - | -
rxn31585_c: Light_rxn_2 | 3 ADP [cytosol] + 3 Phosphate [extracellular] + 14 H+ [extracellular] ⇌ 3 H2O [cytosol] + 3 ATP [cytosol] + 11 H+ [cytosol] | several | - | - | -
rxn09799_c: 3-methyl-2-oxobutanoate transport, diffusion, mitochondrial | 3-Methyl-2-oxobutanoate [extracellular] ⇌ 3-Methyl-2-oxobutanoate [cytosol] | several | - | - | -
rxn46214_c: Cotransport of L-leucine and H+ | 2 H+ [extracellular] + 2 L-Leucine [extracellular] ⇌ 2 H+ [cytosol] + 2 L-Leucine [cytosol] | several | - | - | -
rxn05220_c: Trans-Rxnbwi-115362.Ce.Maizeexp.Asn_Asn | L-Asparagine [extracellular] ⇌ L-Asparagine [cytosol] | several | - | - | -
rxn42058_c: Cotransport of L-glycine and H+ | 2 Glycine [extracellular] + 2 H+ [extracellular] ⇌ 2 Glycine [cytosol] + 2 H+ [cytosol] | several | - | - | -
rxn09193_c: L-proline transport via diffusion (extracellular to periplasm) | L-Proline [extracellular] ⇌ L-Proline [cytosol] | several | - | - | -
rxn09865_c: aspartate-glutamate peroxisomal shuttle | L-Glutamate [extracellular] + L-Aspartate [extracellular] ⇌ L-Glutamate [cytosol] + L-Aspartate [cytosol] | several | - | - | -
rxn05301_c: Trans-Rxnbwi-115637.Ce.Maizeexp.Tyr_Tyr | L-Tyrosine [extracellular] + H+ [extracellular] ⇌ H+ [cytosol] + L-Tyrosine [cytosol] | several | 2.A.3.1.- | - | -
rxn05663_c: Trans-Rxnbwi-115637.Ce.Maizeexp.Trp_Trp | L-Tryptophan [extracellular] + H+ [extracellular] ⇌ L-Tryptophan [cytosol] + H+ [cytosol] | several | 2.A.3.1.- | - | -
rxn05669_c: Trans-Rxnbwi-115637.Ce.Maizeexp.Val_Val | H+ [extracellular] + L-Valine [extracellular] ⇌ H+ [cytosol] + L-Valine [cytosol] | several | - | - | -
rxn08856_c: L-lysine transport via diffusion (extracellular to periplasm) | L-Lysine [extracellular] ⇌ L-Lysine [cytosol] | several | - | - | -
rxn42988_c: Cotransport of L-serine and H+ | 2 L-Serine [extracellular] + 2 H+ [extracellular] ⇌ 2 L-Serine [cytosol] + 2 H+ [cytosol] | several | - | - | -
rxn05226_c: D-Glucose Transport Via Pep:Pyr Pts | D-Glucose [extracellular] + Phosphoenolpyruvate [cytosol] → Pyruvate [cytosol] + D-glucose-6-phosphate [cytosol] | several | - | - | -
rxn47074_c: Cotransport of L-cysteine and H+ | 2 H+ [extracellular] + 2 L-Cysteine [extracellular] ⇌ 2 H+ [cytosol] + 2 L-Cysteine [cytosol] | several | - | - | -
rxn47471_c: Cotransport of L-methionine and H+ | 2 L-Methionine [extracellular] + 2 H+ [extracellular] ⇌ 2 L-Methionine [cytosol] + 2 H+ [cytosol] | several | - | - | -
rxn47859_c: Cotransport of L-alanine and H+ | 2 L-Alanine [extracellular] + 2 H+ [extracellular] ⇌ 2 L-Alanine [cytosol] + 2 H+ [cytosol] | several | - | - | -
rxn09307_c: L-threonine transport via diffusion (extracellular to periplasm) | L-Threonine [extracellular] ⇌ L-Threonine [cytosol] | several | - | - | -
rxn27379_c: sodium independent glutamine/arginine exchange | L-Arginine [extracellular] + L-Glutamine [extracellular] ⇌ L-Arginine [cytosol] + L-Glutamine [cytosol] | several | - | - | -
rxn40745_c: Cotransport of L-phenylalanine and H+ | 2 L-Phenylalanine [extracellular] + 2 H+ [extracellular] ⇌ 2 L-Phenylalanine [cytosol] + 2 H+ [cytosol] | several | - | - | -
rxn08747_c: L-isoleucine transport via diffusion (extracellular to periplasm) | L-Isoleucine [extracellular] ⇌ L-Isoleucine [cytosol] | several | - | - | -